Arginine and proline metabolism in an organism or community that the file does not name
Subsystem of complete metabolite info (LewisLabUCSD/celegans_reconciliation), a genome-scale metabolic model of an organism or community that the file does not name. It holds 27 reactions and 29 genes.

- 2-Oxoglutarate [extracellular space] + Hydroxide ion HO [cytosol] <=> L-Glutamate [mitochondrion] + Gamma-L-Glutamyl-L-cysteine [extracellular space]. L-Ornithine:2-oxo-acid aminotransferase, encoded by C16A3.10.
- L-Glutamate [mitochondrion] <=> Carbonic acid [extracellular space] + 1-Pyrroline-5-carboxylate [mitochondrion] + L-Gulono-1,4-lactone [cytosol]. L-glutamate 5-semialdehyde dehydratase, mitochondrial, encoded by NA.
- 1-Pyrroline-5-carboxylate [mitochondrion] + 2 L-Gulono-1,4-lactone [cytosol] + Naclys [cytosol] <=> Sodium [cytosol] + 5-Phospho-beta-D-ribosylamine [nucleus]. L-Proline:NAD+ 5-oxidoreductase, encoded by M153.1.
- FAD [extracellular space] + 5-Phospho-beta-D-ribosylamine [nucleus] => 1-Pyrroline-5-carboxylate [mitochondrion] + L-Gulono-1,4-lactone [cytosol] + FADH2 [extracellular space]. L-proline:(acceptor) oxidoreductase, encoded by B0513.5.
- 1-Pyrroline-5-carboxylate [mitochondrion] + 2 L-Gulono-1,4-lactone [cytosol] + NADH [mitochondrion] => NAD+ [nucleus] + 5-Phospho-beta-D-ribosylamine [nucleus]. L-Proline:NADP+ 5-oxidoreductase, encoded by M153.1.
- L-Gulono-1,4-lactone [cytosol] + NADH [mitochondrion] + L-Glutamate [cytosol] => L-Phenylalanyl-tRNA(Phe) [mitochondrion] + L-Glutamate [mitochondrion] + NAD+ [nucleus]. L-glutamate-5-semialdehyde:NADP+ 5-oxidoreductase (phosphorylating), encoded by alh-13.
- Carbonic acid [extracellular space] + L-Glutamate [mitochondrion] + Sodium [cytosol] => 2 L-Gulono-1,4-lactone [cytosol] + Naclys [cytosol] + Gamma-L-Glutamyl-L-cysteine [extracellular space]. L-Glutamate 5-semialdehyde:NAD+ oxidoreductase, encoded by alh-6.
- Sodium [cytosol] + Trans 4 Hydroxy L proline [mitochondrion] <=> 2 L-Gulono-1,4-lactone [cytosol] + Naclys [cytosol] + L 1 Pyrroline 3 hydroxy 5 carboxylate C5H6NO3 [mitochondrion]. trans-4-Hydroxy-L-proline:NAD+ 5-oxidoreductase, encoded by M153.1.
- 2 Carbonic acid [extracellular space] + Sodium [cytosol] + L 1 Pyrroline 3 hydroxy 5 carboxylate C5H6NO3 [mitochondrion] => L-Gulono-1,4-lactone [cytosol] + Naclys [cytosol] + L erythro 4 Hydroxyglutamate C5H8NO5 [cytosol]. L-1-Pyrroline-3-hydroxy-5-carboxylate:NAD+ oxidoreductase, encoded by alh-6.
- Carbonic acid [extracellular space] + Sodium [cytosol] + L 4 Hydroxyglutamate semialdehyde [mitochondrion] <=> 2 L-Gulono-1,4-lactone [cytosol] + Naclys [cytosol] + L erythro 4 Hydroxyglutamate C5H8NO5 [cytosol]. L-erythro-4-Hydroxyglutamate:NAD+ oxidoreductase, encoded by alh-6.
- 2-Oxoglutarate [extracellular space] + L erythro 4 Hydroxyglutamate C5H8NO5 [cytosol] => Gamma-L-Glutamyl-L-cysteine [extracellular space] + 4 Hydroxy 2 oxoglutarate C5H4O6 [mitochondrion]. L-erythro-4-hydroxyglutamate:2-oxoglutarate aminotransferase, encoded by got-2.1 or got-2.2.
- ATP C10H12N5O13P3 [extracellular space] + Gamma-L-Glutamyl-L-cysteine [extracellular space] => ADP C10H12N5O10P2 [extracellular space] + L-Glutamate [cytosol]. ATP:L-glutamate 5-phosphotransferase, encoded by alh-13.
- NAD+ [nucleus] + Trans 4 Hydroxy L proline [mitochondrion] <=> 2 L-Gulono-1,4-lactone [cytosol] + NADH [mitochondrion] + L 1 Pyrroline 3 hydroxy 5 carboxylate C5H6NO3 [mitochondrion]. trans-4-Hydroxy-L-proline:NADP+ 5-oxidoreductase, encoded by M153.1.
- 2 Carbonic acid [extracellular space] + NAD+ [nucleus] + L 1 Pyrroline 3 hydroxy 5 carboxylate C5H6NO3 [mitochondrion] => L-Gulono-1,4-lactone [cytosol] + NADH [mitochondrion] + L erythro 4 Hydroxyglutamate C5H8NO5 [cytosol]. L-1-Pyrroline-3-hydroxy-5-carboxylate:NADP+ oxidoreductase, encoded by alh-6.
- Carbonic acid [extracellular space] + L-Gulono-1,4-lactone [cytosol] + L 1 Pyrroline 3 hydroxy 5 carboxylate C5H6NO3 [mitochondrion] <=> L 4 Hydroxyglutamate semialdehyde [mitochondrion]. L-1-Pyrroline-3-hydroxy-5-carboxylate spontaneous conversion to L-4-Hydroxyglutamate semialdehyde, mitochondrial, encoded by NA.
- akdhap [cytosol] + E [mitochondrion] => 4 Hydroxy 2 oxoglutarate C5H4O6 [cytosol] + Gamma-L-Glutamyl-L-cysteine [cytosol]. L-erythro-4-hydroxyglutamate:2-oxoglutarate aminotransferase, encoded by got-1.1 or got-1.2 or got-1.3.
- N2-Acetyl-L-ornithine + h_i <=> Acetate + oh in the cytosol. N2-Acetyl-L-ornithine amidohydrolase, encoded by (C06A6.4 or C10C5.3 or C10C5.5) or C44E12.1.
- Guanine [mitochondrion] + oh [cytosol] => Carbon monoxide [extracellular space] + psduri [cytosol]. L-ornithine carboxy-lyase (putrescine-forming), encoded by F53F10.2 or odc-1.
- psduri [cytosol] + Acetyl-CoA [cytosol] => Guanine [mitochondrion] + Alpha Aminopropiononitrile C3H7N2 [cytosol] + CO2 [nucleus]. acetyl-CoA:putrescine N-acetyltransferase, encoded by D2023.4.
- h_i [cytosol] + Alpha Aminopropiononitrile C3H7N2 [cytosol] + nrdh_ox [extracellular space] => Carbonic acid [nucleus] + Protein N6,N6-dimethyl-L-lysine [cytosol] + Methylglyoxal [cytosol]. N-Acetylputrescine:oxygen oxidoreductase (deaminating) (flavin-containing), encoded by amx-2.
- h_i [cytosol] + Methylglyoxal [cytosol] + N4 Acetylaminobutanal [cytosol] => 4 Acetamidobutanoate C6H10NO3 [cytosol] + 2 Guanine [mitochondrion] + Nicotinate [extracellular space]. N4-Acetylaminobutanal:NAD+ oxidoreductase, encoded by (alh-2 or alh-4) or alh-12.
- h_i + 4 Acetamidobutanoate C6H10NO3 => Acetate + 4-Aminobutanoate in the cytosol. 4-acetamidobutanoate amidohydrolase, encoded by unknown gene.
- 1-Pyrroline-5-carboxylate [cytosol] + 2 Guanine [mitochondrion] + Nicotinate [extracellular space] <=> N4 Acetylaminobutanal [cytosol] + pppi [nucleus]. L-Proline:NAD+ 5-oxidoreductase, encoded by F55G1.9.
- Trans 4 Hydroxy L proline [cytosol] + N4 Acetylaminobutanal [cytosol] <=> L 1 Pyrroline 3 hydroxy 5 carboxylate C5H6NO3 [cytosol] + 2 Guanine [mitochondrion] + Nicotinate [extracellular space]. trans-4-Hydroxy-L-proline:NAD+ 5-oxidoreductase, encoded by F55G1.9.
- Trans 4 Hydroxy L proline [cytosol] + NAD+ [extracellular space] <=> L 1 Pyrroline 3 hydroxy 5 carboxylate C5H6NO3 [cytosol] + 2 Guanine [mitochondrion] + NADH [cytosol]. trans-4-Hydroxy-L-proline:NADP+ 5-oxidoreductase, encoded by F55G1.9.
- 1-Pyrroline-5-carboxylate [cytosol] + 2 Guanine [mitochondrion] + NADH [cytosol] => NAD+ [extracellular space] + pppi [nucleus]. L-Proline:NADP+ 5-oxidoreductase, encoded by F55G1.9.
- akdhap [cytosol] + nrdh_ox [extracellular space] + pppi [nucleus] => Carbon monoxide [extracellular space] + Trans 4 Hydroxy L proline [cytosol] + Stearoyl-CoA (n-C18:0CoA) [cytosol]. L-Proline,2-oxoglutarate:oxygen oxidoreductase (4-hydroxylating), encoded by C14E2.4 or Y43F8B.19 or dpy-18 or phy-2 or phy-3 or phy-4.